# Tryptophan metabolism - Actinobacillus genomosp. 2
KEGG pathway agk00380
Organism: Actinobacillus genomosp. 2 (Prokaryotes > Bacteria > other Gammaproteobacteria > Actinobacillus)
Projected from a reference pathway through KEGG orthologs, so not all of it need apply to this organism.
Class: Metabolism > Amino acid metabolism

[Reactions]
* 3-Hydroxyanthranilate => Cinnavalininate. 2 3-Hydroxyanthranilate + 4 Oxygen <=> Cinnavalininate + 2 Superoxide + 2 Hydrogen peroxide + 2 H+ (R02670, EC 1.11.1.6). Catalysed by catalase: NYR60_03730.
* Indole-3-acetaldehyde => Indole-3-acetate. Indole-3-acetaldehyde + NAD+ + H2O <=> Indole-3-acetate + NADH + H+ (R02678, EC 1.2.1.3). Catalysed by aldehyde dehydrogenase (NAD+): NYR60_05670, NYR60_09215.
* Crotonoyl-CoA => (S)-3-Hydroxybutanoyl-CoA. (S)-3-Hydroxybutanoyl-CoA <=> Crotonoyl-CoA + H2O (R03026, EC 4.2.1.17). Catalysed by 3-hydroxyacyl-CoA dehydrogenase / enoyl-CoA hydratase / 3-hydroxybutyryl-CoA epimerase: NYR60_02220.
* (S)-3-Hydroxybutanoyl-CoA => Acetoacetyl-CoA. (S)-3-Hydroxybutanoyl-CoA + NAD+ <=> Acetoacetyl-CoA + NADH + H+ (R01975, EC 1.1.1.35). Catalysed by 3-hydroxyacyl-CoA dehydrogenase / enoyl-CoA hydratase / 3-hydroxybutyryl-CoA epimerase: NYR60_02220.
* 5-Hydroxyindoleacetaldehyde => 5-Hydroxyindoleacetate. 5-Hydroxyindoleacetaldehyde + NAD+ + H2O <=> 5-Hydroxyindoleacetate + H+ + NADH (R04903, EC 1.2.1.3). Catalysed by aldehyde dehydrogenase (NAD+): NYR60_05670, NYR60_09215.
